One carbon pool by folate in Nitrosospira multiformis (strain ATCC 25196 / NCIMB 11849)
Subsystem of Path2Models BMID000000140615, a genome-scale metabolic model of Nitrosospira multiformis (strain ATCC 25196 / NCIMB 11849). It holds 23 reactions and 11 genes.
The model assigns no subsystems; reactions are grouped by the KEGG pathway of their KEGG reaction, so a group may be only a fragment of its pathway. Arrows are two-way because the pipeline did not curate directions.

1. 5,10-Methylenetetrahydrofolate:dUMP C-methyltransferase (MNXR5095_i), EC 2.1.1.45
   (6R)-5,10-methylenetetrahydrofolate + dUMP <=> dTMP + dihydrofolate(2-)  (intracellular)
   Genes: Nmul_A1962
   KEGG R02101

2. 5,6,7,8-tetrahydrofolate:NAD+ oxidoreductase (MNXR14705_i), EC 1.5.1.3
   H(+) + NADH(2-) + dihydrofolate(2-) <=> (6S)-5,6,7,8-tetrahydrofolate + NAD(+)  (intracellular)
   Genes: Nmul_A1963
   KEGG R00936

3. dihydrofolate:NAD+ oxidoreductase (MNXR14999_i), EC 1.5.1.3
   H(+) + NADH(2-) + folate <=> dihydrofolate(2-) + NAD(+)  (intracellular)
   Genes: Nmul_A1963
   KEGG R02235

4. 5,6,7,8-tetrahydrofolate:NADP+ oxidoreductase (MNXR1561_i), EC 1.5.1.3
   H(+) + dihydrofolate(2-) + NADPH <=> NADP(+) + (6S)-5,6,7,8-tetrahydrofolate  (intracellular)
   Genes: Nmul_A1963
   KEGG R00939

5. dihydrofolate:NADP+ oxidoreductase (MNXR2269_i), EC 1.5.1.3
   H(+) + NADPH + folate <=> dihydrofolate(2-) + NADP(+)  (intracellular)
   Genes: Nmul_A1963
   KEGG R02236

6. 5-methyltetrahydrofolate:NADP+ oxidoreductase (MNXR3645_i), EC 1.5.1.20, 1.7.99.5
   H(+) + (6R)-5,10-methylenetetrahydrofolate + NADPH <=> 5-methyltetrahydrofolate(2-) + NADP(+)  (intracellular)
   Genes: Nmul_A2539
   KEGG R01224

7. 5-Methyltetrahydrofolate:L-homocysteine S-methyltransferase (MNXR3495_i), EC 2.1.1.13, 2.1.1.14
   L-methionine zwitterion + (6S)-5,6,7,8-tetrahydrofolate <=> homocysteine zwitterion + 5-methyltetrahydrofolate(2-)  (intracellular)
   Genes: Nmul_A0045 or Nmul_A2634
   KEGG R00946

8. 5-methyltetrahydrofolate:NAD+ oxidoreductase (MNXR3644_i), EC 1.5.1.20
   H(+) + NADH(2-) + (6R)-5,10-methylenetetrahydrofolate <=> 5-methyltetrahydrofolate(2-) + NAD(+)  (intracellular)
   Genes: Nmul_A2539
   KEGG R07168

9. 5-methyltetrahydrofolate:ferredoxin oxidoreductase (MNXR8683_i), EC 1.5.7.1
   2 H(+) + 2 reduced ferredoxin + (6R)-5,10-methylenetetrahydrofolate <=> 2 oxidized ferredoxin + 5-methyltetrahydrofolate(2-)  (intracellular)
   Genes: Nmul_A2539
   KEGG R01217

10. 5,6,7,8-tetrahydrofolate:NAD+ oxidoreductase (MNXR14706_i), EC 1.5.1.3
   2 H(+) + 2 NADH(2-) + folate <=> (6S)-5,6,7,8-tetrahydrofolate + 2 NAD(+)  (intracellular)
   Genes: Nmul_A1963
   KEGG R00937

11. 5,10-methylenetetrahydrofolate:NAD+ oxidoreductase (MNXR3643_i), EC 1.5.1.15, 1.5.1.5
   (6R)-5,10-methylenetetrahydrofolate + NAD(+) <=> NADH(2-) + (6R)-5,10-methenyltetrahydrofolate  (intracellular)
   Genes: Nmul_A0357
   KEGG R01218

12. R04326 (MNXR15637_i), EC 2.1.2.2
   H2O + N(1)-(5-phospho-D-ribosyl)glycinamide(1-) + (6R)-5,10-methenyltetrahydrofolate <=> 2 H(+) + N(2)-formyl-N(1)-(5-phospho-D-ribosyl)glycinamide(2-) + (6S)-5,6,7,8-tetrahydrofolate  (intracellular)
   Genes: Nmul_A2618
   KEGG R04326

13. 10-Formyltetrahydrofolate:5'-phosphoribosylglycinamide formyltransferase (MNXR2551_i), EC 2.1.2.2
   H(+) + N(2)-formyl-N(1)-(5-phospho-D-ribosyl)glycinamide(2-) + (6S)-5,6,7,8-tetrahydrofolate <=> 10-formyltetrahydrofolate(2-) + N(1)-(5-phospho-D-ribosyl)glycinamide(1-)  (intracellular)
   Genes: Nmul_A2618 or Nmul_A0133
   KEGG R04325

14. 10-Formyltetrahydrofolate:5'-phosphoribosyl-5-amino-4-imidazolecarboxamide formyltransferase (MNXR588_i), EC 2.1.2.3
   10-formyltetrahydrofolate(2-) + 5-amino-1-(5-phospho-D-ribosyl)imidazole-4-carboxamide(2-) <=> 5-formamido-1-(5-phospho-D-ribosyl)imidazole-4-carboxamide(2-) + (6S)-5,6,7,8-tetrahydrofolate  (intracellular)
   Genes: Nmul_A0133 or Nmul_A2618
   KEGG R04560

15. 5,10-Methylenetetrahydrofolate:glycine hydroxymethyltransferase (MNXR2619_i), EC 2.1.2.1
   (6R)-5,10-methylenetetrahydrofolate + H2O + glycine <=> L-serine + (6S)-5,6,7,8-tetrahydrofolate  (intracellular)
   Genes: Nmul_A0004 or Nmul_A0214
   KEGG R00945

16. S-aminomethyldihydrolipoylprotein:(6S)-tetrahydrofolate aminomethyltransferase (ammonia-forming) (MNXR55550_i), EC 2.1.2.10
   NH4(+) + dihydrolipoylprotein + (6R)-5,10-methylenetetrahydrofolate <=> (6S)-5,6,7,8-tetrahydrofolate + S(8)-aminomethyldihydrolipoylprotein  (intracellular)
   Genes: Nmul_A0214 or Nmul_A0004
   KEGG R04125

17. 10-Formyltetrahydrofolate:L-methionyl-tRNA N-formyltransferase (MNXR55425_i), EC 2.1.2.9
   (6S)-5,6,7,8-tetrahydrofolate + N-formylmethionyl-tRNA(fMet) <=> 10-formyltetrahydrofolate(2-) + Met-tRNA(Met)  (intracellular)
   Genes: Nmul_A0393
   KEGG R03940

18. 5,10-Methenyltetrahydrofolate 5-hydrolase (decyclizing) (MNXR3641_i), EC 3.5.4.9, 6.3.4.3
   H2O + (6R)-5,10-methenyltetrahydrofolate <=> H(+) + 10-formyltetrahydrofolate(2-)  (intracellular)
   Genes: Nmul_A0357
   KEGG R01655

19. Formate:tetrahydrofolate ligase (ADP-forming) (MNXR2319_i), EC 3.5.4.9, 6.3.4.3
   ATP + formate + (6S)-5,6,7,8-tetrahydrofolate <=> 10-formyltetrahydrofolate(2-) + ADP + phosphate  (intracellular)
   Genes: Nmul_A0133 or Nmul_A2618
   KEGG R00943

20. 5,6,7,8-tetrahydrofolate:NADP+ oxidoreductase (MNXR14707_i), EC 1.5.1.3
   2 H(+) + 2 NADPH + folate <=> 2 NADP(+) + (6S)-5,6,7,8-tetrahydrofolate  (intracellular)
   Genes: Nmul_A1963
   KEGG R00940

21. 5,10-methylenetetrahydrofolate:NADP+ oxidoreductase (MNXR3642_i), EC 1.5.1.5
   (6R)-5,10-methylenetetrahydrofolate + NADP(+) <=> (6R)-5,10-methenyltetrahydrofolate + NADPH  (intracellular)
   Genes: Nmul_A0357
   KEGG R01220

22. S-Aminomethyldihydrolipoylprotein:(6S)-tetrahydrofolate aminomethyltransferase (ammonia-forming) (MNXR55428_i), EC 2.1.2.10
   H2O + (6R)-5,10-methenyltetrahydrofolate <=> H(+) + 5-Formyltetrahydrofolate  (intracellular)
   Genes: Nmul_A0214
   KEGG R02300

23. 5,10-Methylenetetrahydrofolate:D-alanine 2-hydroxymethyltransferase (MNXR14750_i), EC 2.1.2.7
   D-alanine zwitterion + (6R)-5,10-methylenetetrahydrofolate + H2O <=> 2-methylserine zwitterion + (6S)-5,6,7,8-tetrahydrofolate  (intracellular)
   Genes: Nmul_A0004 or Nmul_A0214
   KEGG R01225

Genes: Nmul_A2618, Nmul_A0133, Nmul_A1962, Nmul_A0004, Nmul_A0214, Nmul_A0045, Nmul_A2634, Nmul_A1963, Nmul_A2539, Nmul_A0357, Nmul_A0393